bin_7_acI-B2_SEED_model (celawson87/reverseEcology): Amino sugar and nucleotide sugar metabolism
Organism: an organism or community that the file does not name
9 reactions and 11 genes.
The model file names no subsystems; reactions are grouped by the subsystem or pathway that their identifiers have in BiGG, VMH, KEGG or MetaCyc, so a group may be only a fragment of its pathway.

reaction | equation | compartment | EC | gene rule | PMID
Acetyl-CoA:D-glucosamine-1-phosphate N-acetyltransferase | D-Glucosamine1-phosphate + Acetyl-CoA => H+ + N-Acetyl-D-glucosamine1-phosphate + CoA | cytosol_0 | 2.3.1.4 | kb|g.261695.CDS.725 and kb|g.261695.CDS.725 | -
UTP:N-acetyl-alpha-D-glucosamine-1-phosphate uridylyltransferase | N-Acetyl-D-glucosamine1-phosphate + UTP <=> PPi + UDP-N-acetylglucosamine | cytosol_0 | 2.7.7.23 | kb|g.261695.CDS.725 and kb|g.261695.CDS.725 | -
UDP-N-acetyl-D-glucosamine 4-epimerase | UDP-N-acetylglucosamine <=> UDP-N-acetyl-D-galactosamine | cytosol_0 | 5.1.3.7 | kb|g.261695.CDS.1297 or kb|g.261695.CDS.454 or kb|g.261695.CDS.216 or kb|g.261695.CDS.1043 | -
UDP-N-acetyl-D-glucosamine 2-epimerase | H2O + UDP-N-acetylglucosamine => UDP + N-Acetyl-D-mannosamine | cytosol_0 | 5.1.3.14 | kb|g.261695.CDS.681 | -
UDP-N-acetyl-D-glucosamine 2-epimerase | UDP-N-acetylglucosamine <=> UDP-N-acetyl-D-mannosamine | cytosol_0 | 5.1.3.14 | kb|g.261695.CDS.681 | -
N-Acetyl-D-glucosamine-6-phosphate amidohydrolase | H2O + N-Acetyl-D-glucosamine 6-phosphate <=> Acetate + D-Glucosamine phosphate | cytosol_0 | 3.5.1.25 | kb|g.261695.CDS.1731 | -
D-Glucosamine-6-phosphate ketol-isomerase(deaminating) | H2O + D-Glucosamine phosphate => NH3 + D-fructose-6-phosphate | cytosol_0 | 3.5.99.6 | kb|g.261695.CDS.1729 | -
CDPglucose 4,6-hydro-lyase | CDP-glucose => H2O + CDP-4-dehydro-6-deoxy-D-glucose | cytosol_0 | 4.2.1.45 | kb|g.261695.CDS.468 | -
UDP-N-acetylmuramate:NADP+ oxidoreductase | UDP-MurNAc + NADP <=> UDP-N-acetylglucosamine enolpyruvate + H+ + NADPH | cytosol_0 | 1.1.1.158 | kb|g.261695.CDS.244 or kb|g.261695.CDS.1526 | -

Genes: kb|g.261695.CDS.725, kb|g.261695.CDS.1297, kb|g.261695.CDS.454, kb|g.261695.CDS.216, kb|g.261695.CDS.1043, kb|g.261695.CDS.1729, kb|g.261695.CDS.681, kb|g.261695.CDS.1731, kb|g.261695.CDS.468, kb|g.261695.CDS.244, kb|g.261695.CDS.1526